Cardiolipin Biosynthesis CL(10:0/18:0/i-19:0/i-20:0) (SMP0178712)

Organism: Homo sapiens
Category: Metabolite Pathway / Metabolic

Reactions among these elements
1. Dihydroxyacetone phosphate + NADH => Glycerol 3-phosphate + NAD; catalyst: Glycerol-3-phosphate dehydrogenase [NAD(+)], cytoplasmic (GPD1)
2. Decanoyl-CoA + Glycerol 3-phosphate => Coenzyme A + LysoPA(10:0/0:0); catalyst: Glycerol-3-phosphate acyltransferase (GPAM), glycerol-3-phosphate acyltransferase
3. LysoPA(10:0/0:0) + Stearoyl-CoA => Coenzyme A + PA(10:0/18:0); catalyst: 1-Acyl-sn-glycerol-3-phosphate acyltransferase epsilon

Proteins
Glycerol-3-phosphate dehydrogenase [NAD(+)], cytoplasmic (GPD1, P21695); 1-Acyl-sn-glycerol-3-phosphate acyltransferase epsilon (AGPAT5, Q9NUQ2); Phosphatidate cytidylyltransferase 2 (CDS2, O95674); CDP-diacylglycerol--glycerol-3-phosphate 3-phosphatidyltransferase, mitochondrial (PGS1, Q32NB8); Phosphatidylglycerophosphatase and protein-tyrosine phosphatase 1 (PTPMT1, Q8WUK0); Cardiolipin synthase (CRLS1, Q9UJA2); Glycerol-3-phosphate acyltransferase

Genes in the diagram
GPAM

Metabolites
CDP-DG(10:0/18:0); CDP-DG(i-19:0/i-20:0); Coenzyme A; Cytidine monophosphate; Cytidine triphosphate; Decanoyl-CoA; Dihydroxyacetone phosphate; Glycerol 3-phosphate; Hydrogen Ion; LysoPA(10:0/0:0); NAD; NADH; PA(10:0/18:0); PG(16:0/16:0); PGP(10:0/18:0); Phosphate; Pyrophosphate; Stearoyl-CoA; Water

Description
Cardiolipin (CL) is an important component of the inner mitochondrial membrane where it constitutes about 20% of the total lipid composition. It is essential for the optimal function of numerous enzymes that are involved in mitochondrial energy metabolism (Wikipedia). Cardiolipin biosynthesis occurs mainly in the mitochondria, but there also exists an alternative synthesis route for CDP-diacylglycerol that takes place in the endoplasmic reticulum. This second route may supplement this pathway. All membrane-localized enzymes are coloured dark green in the image. First, dihydroxyacetone phosphate (or glycerone phosphate) from glycolysis is used by the cytosolic enzyme glycerol-3-phosphate dehydrogenase [NAD(+)] to synthesize sn-glycerol 3-phosphate. Second, the mitochondrial outer membrane enzyme glycerol-3-phosphate acyltransferase esterifies an acyl-group to the sn-1 position of sn-glycerol 3-phosphate to form 1-acyl-sn-glycerol 3-phosphate (lysophosphatidic acid or LPA). Third, the enzyme 1-acyl-sn-glycerol-3-phosphate acyltransferase converts LPA into phosphatidic acid (PA or 1,2-diacyl-sn-glycerol 3-phosphate) by esterifying an acyl-group to the sn-2 position of the glycerol backbone. PA is then transferred to the inner mitochondrial membrane to continue cardiolipin synthesis. Fourth, magnesium-dependent phosphatidate cytidylyltransferase catalyzes the conversion of PA into CDP-diacylglycerol. Fifth, CDP-diacylglycerol--glycerol-3-phosphate 3-phosphatidyltransferase synthesizes phosphatidylglycerophosphate (PGP). Sixth, phosphatidylglycerophosphatase and protein-tyrosine phosphatase dephosphorylates PGP to form phosphatidylglycerol (PG). Last, cardiolipin synthase catalyzes the synthesis of cardiolipin by transferring a phosphatidyl group from a second CDP-diacylglycerol to PG. It requires a divalent metal cation cofactor.

References
PMID 16678169, PMID 21173190, PMID 22409430, PMID 16460752, PMID 24549054, PMID 7772607, PMID 14702039, PMID 17974005